AGORA2 Enterococcus faecalis TX0470: N-glycan degradation
Organism: Enterococcus faecalis TX0470
5 reactions and 9 genes.

- CMP-N-acetyl-beta-neuraminate(2-) + alpha-N-acetylneuraminosyl-(2->3)-beta-D-galactosyl-(1->4)-beta-D-glucosylceramide(1-) ⇌ CMP + GD3 + H+ in the cytosol. CMP-N-acetylneuraminate:alpha-N-acetylneuraminyl-2,3-beta-D-galactoside alpha-2,8-N-acetylneuraminyltransferase, encoded by HMPREF9510_RS09400.
- alpha-N-Acetylneuraminyl-2,3-beta-D-galactosyl-R + CMP-N-acetyl-beta-neuraminate(2-) ⇌ alpha-N-Acetylneuraminyl-2,8-alpha-N-acetylneuraminyl-2,3-beta-D- galactosyl-R + CMP + H+ in the cytosol. CMP-N-acetylneuraminate:alpha-N-acetylneuraminyl-2,3-beta-D-galactoside alpha-2,8-N-acetylneuraminyltransferase, encoded by HMPREF9510_RS09400.
- N-acetylneuraminate + GT1b ⇌ GQ1 + H2O in the cytosol. Acylneuraminyl hydrolase, encoded by HMPREF9510_RS12215 or HMPREF9510_RS03925 or HMPREF9510_RS03950 or WP_010826918.1 or HMPREF9510_RS04625.
- N-acetylneuraminate + D-galactosyl-N-acylsphingosine + H+ ⇌ N-Acetylneuraminyl-Galactosylceramide + H2O in the cytosol. Acylneuraminyl hydrolase, encoded by HMPREF9510_RS03925 or HMPREF9510_RS12215 or HMPREF9510_RS04625 or WP_010826918.1 or HMPREF9510_RS03950.
- ganglioside GM1 + H2O ⇌ N-Acetyl-D-galactosaminyl-1,4-beta-N-acetylneuraminyl-2,3-alpha-D- galactosyl-1,4-beta-D-glucosylceramide + D-Galactose in the cytosol. D-Galactosyl-N-acetyl-D-galactosaminyl-(N-acetylneuraminyl)-D- galactosyl-D-glucosylceramide galactohydrolase, encoded by WP_033592932.1 or WP_010826951.1 or HMPREF9510_RS15715.